Beta oxidation of unsaturated fatty acids (n-7) (peroxisomal) in Homo sapiens
Subsystem of blankName (saracardoso/Metabolic_Models), a genome-scale metabolic model of Homo sapiens. It holds 8 reactions and 9 genes.

reaction | equation | compartment | EC | gene rule | PMID
MAR03356 | (13Z)-eicosenoyl-CoA + O2 → H2O2 + trans,cis-2,13-eicosadienoyl-CoA | peroxisome | 1.3.3.6 | ACOX3 or ACOX1 | -
MAR03357 | H2O + trans,cis-2,13-eicosadienoyl-CoA → 3(S)-hydroxy-13-cis-eicosenoyl-CoA | peroxisome | 4.2.1.17 | HADHA and EHHADH and ECI1 and ECI2 | -
MAR03358 | 3(S)-hydroxy-13-cis-eicosenoyl-CoA + NAD+ → 3-oxo-13-cis-eicosenoyl-CoA + H+ + NADH | peroxisome | 1.1.1.35, 1.1.1.211 | ACAA1 and EHHADH and HSD17B4 | -
MAR03359 | 3-oxo-13-cis-eicosenoyl-CoA + CoA → acetyl-CoA + cis-vaccenoyl-CoA | peroxisome | 2.3.1.16 | ACAA1 and MYO5B | -
MAR03360 | cis-vaccenoyl-CoA + O2 → H2O2 + trans,cis-octadeca-2,11-dienoyl-CoA | peroxisome | 1.3.3.6 | ACOX3 or ACOX1 | -
MAR03361 | H2O + trans,cis-octadeca-2,11-dienoyl-CoA → (S)-3-hydroxy-11-cis-octadecenoyl-CoA | peroxisome | 4.2.1.17 | HADHA and EHHADH and ECI1 and ECI2 | -
MAR03362 | (S)-3-hydroxy-11-cis-octadecenoyl-CoA + NAD+ → 3-oxo-11-cis-octadecenoyl-CoA + H+ + NADH | peroxisome | 1.1.1.35, 1.1.1.211 | ACAA1 and EHHADH and HSD17B4 | -
MAR03363 | 3-oxo-11-cis-octadecenoyl-CoA + CoA → acetyl-CoA + palmitoleoyl-CoA | peroxisome | 2.3.1.16 | ACAA1 and MYO5B | -

Genes: ACOX3, ACOX1, HADHA, EHHADH, ECI1, ECI2, ACAA1, HSD17B4, MYO5B